Fatty acid metabolism - Stutzerimonas chloritidismutans
KEGG pathway pchl01212
Organism: Stutzerimonas chloritidismutans (Prokaryotes > Bacteria > other Gammaproteobacteria > Stutzerimonas)
Derived from the reference map by orthology, which does not show that the pathway is active here.
Only part of this genome's gene assignments is listed here.
Class: Pathway map

[Fatty acid biosynthesis, elongation (module M00083, complete in this genome)]
Step 1: Acetyl-[acyl-carrier protein] + Malonyl-[acyl-carrier protein] => Acetoacetyl-[acp]. Acetyl-[acyl-carrier protein] + Malonyl-[acyl-carrier protein] <=> Acetoacetyl-[acp] + CO2 + Acyl-carrier protein (R04355, EC 2.3.1.179, 2.3.1.41). Catalysed by 3-oxoacyl-[acyl-carrier-protein] synthase I: fabB (LLJ08_11855), LLJ08_17760; 3-oxoacyl-[acyl-carrier-protein] synthase II: fabF (LLJ08_07490), LLJ08_17775.
Step 2: Acetoacetyl-[acp] => (3R)-3-Hydroxybutanoyl-[acyl-carrier protein]. (3R)-3-Hydroxybutanoyl-[acyl-carrier protein] + NADP+ <=> Acetoacetyl-[acp] + NADPH + H+ (R04533, EC 1.1.1.100). Catalysed by 3-oxoacyl-[acyl-carrier protein] reductase: LLJ08_04870, fabG (LLJ08_07480), LLJ08_11260, fabG (LLJ08_17770).
Step 3: (3R)-3-Hydroxybutanoyl-[acyl-carrier protein] => But-2-enoyl-[acyl-carrier protein]. (3R)-3-Hydroxybutanoyl-[acyl-carrier protein] <=> But-2-enoyl-[acyl-carrier protein] + H2O (R04428, EC 4.2.1.59). Catalysed by 3-hydroxyacyl-[acyl-carrier protein] dehydratase / trans-2-decenoyl-[acyl-carrier protein] isomerase: fabA (LLJ08_11850); 3-hydroxyacyl-[acyl-carrier-protein] dehydratase: fabZ (LLJ08_13825).
Step 4: But-2-enoyl-[acyl-carrier protein] => Butyryl-[acp]. Butyryl-[acp] + NAD+ <=> But-2-enoyl-[acyl-carrier protein] + NADH + H+ (R04429, EC 1.3.1.9). Catalysed by enoyl-[acyl-carrier protein] reductase I: fabI (LLJ08_09950). Alternatively: Butyryl-[acp] + NADP+ <=> But-2-enoyl-[acyl-carrier protein] + NADPH + H+ (R04430, EC 1.3.1.10). Catalysed by enoyl-[acyl-carrier protein] reductase I: fabI.
Step 5: Butyryl-[acp] + Malonyl-[acyl-carrier protein] => 3-Oxohexanoyl-[acp]. Butyryl-[acp] + Malonyl-[acyl-carrier protein] <=> 3-Oxohexanoyl-[acp] + CO2 + Acyl-carrier protein (R04952, EC 2.3.1.179, 2.3.1.41). Catalysed by 3-oxoacyl-[acyl-carrier-protein] synthase I: fabB, LLJ08_17760; 3-oxoacyl-[acyl-carrier-protein] synthase II: fabF, LLJ08_17775.
Step 6: 3-Oxohexanoyl-[acp] => (3R)-3-Hydroxyhexanoyl-[acyl-carrier protein]. (3R)-3-Hydroxyhexanoyl-[acyl-carrier protein] + NADP+ <=> 3-Oxohexanoyl-[acp] + NADPH + H+ (R04953, EC 1.1.1.100). Catalysed by 3-oxoacyl-[acyl-carrier protein] reductase: LLJ08_04870, fabG, LLJ08_11260.
Step 7: (3R)-3-Hydroxyhexanoyl-[acyl-carrier protein] => trans-Hex-2-enoyl-[acp]. (3R)-3-Hydroxyhexanoyl-[acyl-carrier protein] <=> trans-Hex-2-enoyl-[acp] + H2O (R04954, EC 4.2.1.59). Catalysed by 3-hydroxyacyl-[acyl-carrier protein] dehydratase / trans-2-decenoyl-[acyl-carrier protein] isomerase: fabA; 3-hydroxyacyl-[acyl-carrier-protein] dehydratase: fabZ.
Step 8: trans-Hex-2-enoyl-[acp] => Hexanoyl-[acp]. Hexanoyl-[acp] + NAD+ <=> trans-Hex-2-enoyl-[acp] + NADH + H+ (R04955, EC 1.3.1.9). Catalysed by enoyl-[acyl-carrier protein] reductase I: fabI. Alternatively: Hexanoyl-[acp] + NADP+ <=> trans-Hex-2-enoyl-[acp] + NADPH + H+ (R04956, EC 1.3.1.10). Catalysed by enoyl-[acyl-carrier protein] reductase I: fabI.
Step 9: Hexanoyl-[acp] + Malonyl-[acyl-carrier protein] => 3-Oxooctanoyl-[acp]. Hexanoyl-[acp] + Malonyl-[acyl-carrier protein] <=> 3-Oxooctanoyl-[acp] + CO2 + Acyl-carrier protein (R04957, EC 2.3.1.179, 2.3.1.41). Catalysed by 3-oxoacyl-[acyl-carrier-protein] synthase I: fabB, LLJ08_17760; 3-oxoacyl-[acyl-carrier-protein] synthase II: fabF, LLJ08_17775.
Step 10: 3-Oxooctanoyl-[acp] => (3R)-3-Hydroxyoctanoyl-[acyl-carrier protein]. (3R)-3-Hydroxyoctanoyl-[acyl-carrier protein] + NADP+ <=> 3-Oxooctanoyl-[acp] + NADPH + H+ (R04536, EC 1.1.1.100). Catalysed by 3-oxoacyl-[acyl-carrier protein] reductase: LLJ08_04870, fabG, LLJ08_11260.
Step 11: (3R)-3-Hydroxyoctanoyl-[acyl-carrier protein] => trans-Oct-2-enoyl-[acp]. (3R)-3-Hydroxyoctanoyl-[acyl-carrier protein] <=> trans-Oct-2-enoyl-[acp] + H2O (R04537, EC 4.2.1.59). Catalysed by 3-hydroxyacyl-[acyl-carrier protein] dehydratase / trans-2-decenoyl-[acyl-carrier protein] isomerase: fabA; 3-hydroxyacyl-[acyl-carrier-protein] dehydratase: fabZ.
Step 12: trans-Oct-2-enoyl-[acp] => Octanoyl-[acp]. Octanoyl-[acp] + NAD+ <=> trans-Oct-2-enoyl-[acp] + NADH + H+ (R04958, EC 1.3.1.9). Catalysed by enoyl-[acyl-carrier protein] reductase I: fabI. Alternatively: Octanoyl-[acp] + NADP+ <=> trans-Oct-2-enoyl-[acp] + NADPH + H+ (R04959, EC 1.3.1.10). Catalysed by enoyl-[acyl-carrier protein] reductase I: fabI.
Step 13: Octanoyl-[acp] + Malonyl-[acyl-carrier protein] => 3-Oxodecanoyl-[acp]. Octanoyl-[acp] + Malonyl-[acyl-carrier protein] <=> 3-Oxodecanoyl-[acp] + CO2 + Acyl-carrier protein (R04960, EC 2.3.1.179, 2.3.1.41). Catalysed by 3-oxoacyl-[acyl-carrier-protein] synthase I: fabB, LLJ08_17760; 3-oxoacyl-[acyl-carrier-protein] synthase II: fabF, LLJ08_17775.
Step 14: 3-Oxodecanoyl-[acp] => (3R)-3-Hydroxydecanoyl-[acyl-carrier protein]. (3R)-3-Hydroxydecanoyl-[acyl-carrier protein] + NADP+ <=> 3-Oxodecanoyl-[acp] + NADPH (R04534, EC 1.1.1.100). Catalysed by 3-oxoacyl-[acyl-carrier protein] reductase: LLJ08_04870, fabG, LLJ08_11260.
Step 15: (3R)-3-Hydroxydecanoyl-[acyl-carrier protein] => trans-Dec-2-enoyl-[acp]. (3R)-3-Hydroxydecanoyl-[acyl-carrier protein] <=> trans-Dec-2-enoyl-[acp] + H2O (R04535, EC 4.2.1.59). Catalysed by 3-hydroxyacyl-[acyl-carrier protein] dehydratase / trans-2-decenoyl-[acyl-carrier protein] isomerase: fabA; 3-hydroxyacyl-[acyl-carrier-protein] dehydratase: fabZ.
Step 16: trans-Dec-2-enoyl-[acp] => Decanoyl-[acp]. Decanoyl-[acp] + NAD+ <=> trans-Dec-2-enoyl-[acp] + NADH + H+ (R04961, EC 1.3.1.9). Catalysed by enoyl-[acyl-carrier protein] reductase I: fabI. Alternatively: Decanoyl-[acp] + NADP+ <=> trans-Dec-2-enoyl-[acp] + NADPH + H+ (R04962, EC 1.3.1.10). Catalysed by enoyl-[acyl-carrier protein] reductase I: fabI.
Step 17: Decanoyl-[acp] + Malonyl-[acyl-carrier protein] => 3-Oxododecanoyl-[acp]. Decanoyl-[acp] + Malonyl-[acyl-carrier protein] <=> 3-Oxododecanoyl-[acp] + CO2 + Acyl-carrier protein (R04963, EC 2.3.1.179, 2.3.1.41). Catalysed by 3-oxoacyl-[acyl-carrier-protein] synthase I: fabB, LLJ08_17760; 3-oxoacyl-[acyl-carrier-protein] synthase II: fabF, LLJ08_17775.
Step 18: 3-Oxododecanoyl-[acp] => (3R)-3-Hydroxydodecanoyl-[acyl-carrier protein]. (3R)-3-Hydroxydodecanoyl-[acyl-carrier protein] + NADP+ <=> 3-Oxododecanoyl-[acp] + NADPH + H+ (R04964, EC 1.1.1.100). Catalysed by 3-oxoacyl-[acyl-carrier protein] reductase: LLJ08_04870, fabG, LLJ08_11260.
Step 19: (3R)-3-Hydroxydodecanoyl-[acyl-carrier protein] => trans-Dodec-2-enoyl-[acp]. (3R)-3-Hydroxydodecanoyl-[acyl-carrier protein] <=> trans-Dodec-2-enoyl-[acp] + H2O (R04965, EC 4.2.1.59). Catalysed by 3-hydroxyacyl-[acyl-carrier protein] dehydratase / trans-2-decenoyl-[acyl-carrier protein] isomerase: fabA; 3-hydroxyacyl-[acyl-carrier-protein] dehydratase: fabZ.
Step 20: trans-Dodec-2-enoyl-[acp] => Dodecanoyl-[acyl-carrier protein]. Dodecanoyl-[acyl-carrier protein] + NAD+ <=> trans-Dodec-2-enoyl-[acp] + NADH + H+ (R04724, EC 1.3.1.9). Catalysed by enoyl-[acyl-carrier protein] reductase I: fabI. Alternatively: Dodecanoyl-[acyl-carrier protein] + NADP+ <=> trans-Dodec-2-enoyl-[acp] + NADPH + H+ (R04725, EC 1.3.1.10). Catalysed by enoyl-[acyl-carrier protein] reductase I: fabI.
Step 21: Dodecanoyl-[acyl-carrier protein] + Malonyl-[acyl-carrier protein] => 3-Oxotetradecanoyl-[acp]. Dodecanoyl-[acyl-carrier protein] + Malonyl-[acyl-carrier protein] <=> 3-Oxotetradecanoyl-[acp] + CO2 + Acyl-carrier protein (R04726, EC 2.3.1.179, 2.3.1.41). Catalysed by 3-oxoacyl-[acyl-carrier-protein] synthase I: fabB, LLJ08_17760; 3-oxoacyl-[acyl-carrier-protein] synthase II: fabF, LLJ08_17775.
Step 22: 3-Oxotetradecanoyl-[acp] => (3R)-3-Hydroxytetradecanoyl-[acyl-carrier protein]. (3R)-3-Hydroxytetradecanoyl-[acyl-carrier protein] + NADP+ <=> 3-Oxotetradecanoyl-[acp] + NADPH + H+ (R04566, EC 1.1.1.100). Catalysed by 3-oxoacyl-[acyl-carrier protein] reductase: LLJ08_04870, fabG, LLJ08_11260.
Step 23: (3R)-3-Hydroxytetradecanoyl-[acyl-carrier protein] => trans-Tetradec-2-enoyl-[acp]. (3R)-3-Hydroxytetradecanoyl-[acyl-carrier protein] <=> trans-Tetradec-2-enoyl-[acp] + H2O (R04568, EC 4.2.1.59). Catalysed by 3-hydroxyacyl-[acyl-carrier protein] dehydratase / trans-2-decenoyl-[acyl-carrier protein] isomerase: fabA; 3-hydroxyacyl-[acyl-carrier-protein] dehydratase: fabZ.
Step 24: trans-Tetradec-2-enoyl-[acp] => Tetradecanoyl-[acp]. Tetradecanoyl-[acp] + NAD+ <=> trans-Tetradec-2-enoyl-[acp] + NADH + H+ (R04966, EC 1.3.1.9). Catalysed by enoyl-[acyl-carrier protein] reductase I: fabI. Alternatively: Tetradecanoyl-[acp] + NADP+ <=> trans-Tetradec-2-enoyl-[acp] + NADPH + H+ (R04967, EC 1.3.1.10). Catalysed by enoyl-[acyl-carrier protein] reductase I: fabI.
Step 25: Tetradecanoyl-[acp] + Malonyl-[acyl-carrier protein] => 3-Oxohexadecanoyl-[acp]. Tetradecanoyl-[acp] + Malonyl-[acyl-carrier protein] <=> 3-Oxohexadecanoyl-[acp] + CO2 + Acyl-carrier protein (R04968, EC 2.3.1.179, 2.3.1.41). Catalysed by 3-oxoacyl-[acyl-carrier-protein] synthase I: fabB, LLJ08_17760; 3-oxoacyl-[acyl-carrier-protein] synthase II: fabF, LLJ08_17775.
Step 26: 3-Oxohexadecanoyl-[acp] => (3R)-3-Hydroxypalmitoyl-[acyl-carrier protein]. (3R)-3-Hydroxypalmitoyl-[acyl-carrier protein] + NADP+ <=> 3-Oxohexadecanoyl-[acp] + NADPH + H+ (R04543, EC 1.1.1.100). Catalysed by 3-oxoacyl-[acyl-carrier protein] reductase: LLJ08_04870, fabG, LLJ08_11260.
Step 27: (3R)-3-Hydroxypalmitoyl-[acyl-carrier protein] => trans-Hexadec-2-enoyl-[acp]. (3R)-3-Hydroxypalmitoyl-[acyl-carrier protein] <=> trans-Hexadec-2-enoyl-[acp] + H2O (R04544, EC 4.2.1.59). Catalysed by 3-hydroxyacyl-[acyl-carrier protein] dehydratase / trans-2-decenoyl-[acyl-carrier protein] isomerase: fabA; 3-hydroxyacyl-[acyl-carrier-protein] dehydratase: fabZ.
Step 28: trans-Hexadec-2-enoyl-[acp] => Hexadecanoyl-[acp]. Hexadecanoyl-[acp] + NAD+ <=> trans-Hexadec-2-enoyl-[acp] + NADH + H+ (R04969, EC 1.3.1.9). Catalysed by enoyl-[acyl-carrier protein] reductase I: fabI. Alternatively: Hexadecanoyl-[acp] + NADP+ <=> trans-Hexadec-2-enoyl-[acp] + NADPH + H+ (R04970, EC 1.3.1.10). Catalysed by enoyl-[acyl-carrier protein] reductase I: fabI.

[beta-Oxidation (module M00087, complete in this genome)]
Step 1: Palmitoyl-CoA => trans-Hexadec-2-enoyl-CoA. Reaction R01279.
Step 2: trans-Hexadec-2-enoyl-CoA <=> (S)-3-Hydroxyhexadecanoyl-CoA. (S)-3-Hydroxyhexadecanoyl-CoA <=> trans-Hexadec-2-enoyl-CoA + H2O (R04738, EC 4.2.1.17). Catalysed by enoyl-CoA hydratase: LLJ08_11685; 3-hydroxyacyl-CoA dehydrogenase / enoyl-CoA hydratase / 3-hydroxybutyryl-CoA epimerase / enoyl-CoA isomerase: fadB (LLJ08_12725).
Step 3: (S)-3-Hydroxyhexadecanoyl-CoA <=> 3-Oxopalmitoyl-CoA. (S)-3-Hydroxyhexadecanoyl-CoA + NAD+ <=> 3-Oxopalmitoyl-CoA + NADH + H+ (R04737, EC 1.1.1.35). Catalysed by 3-hydroxyacyl-CoA dehydrogenase / enoyl-CoA hydratase / 3-hydroxybutyryl-CoA epimerase / enoyl-CoA isomerase: fadB.
Step 4: 3-Oxopalmitoyl-CoA <=> Tetradecanoyl-CoA + Acetyl-CoA. Reaction R03991.
Step 5: Tetradecanoyl-CoA => trans-Tetradec-2-enoyl-CoA. Reaction R03990.
Step 6: trans-Tetradec-2-enoyl-CoA <=> (S)-3-Hydroxytetradecanoyl-CoA. (S)-3-Hydroxytetradecanoyl-CoA <=> trans-Tetradec-2-enoyl-CoA + H2O (R04740, EC 4.2.1.17). Catalysed by enoyl-CoA hydratase: LLJ08_11685; 3-hydroxyacyl-CoA dehydrogenase / enoyl-CoA hydratase / 3-hydroxybutyryl-CoA epimerase / enoyl-CoA isomerase: fadB.
Step 7: (S)-3-Hydroxytetradecanoyl-CoA <=> 3-Oxotetradecanoyl-CoA. (S)-3-Hydroxytetradecanoyl-CoA + NAD+ <=> 3-Oxotetradecanoyl-CoA + NADH (R04739, EC 1.1.1.35). Catalysed by 3-hydroxyacyl-CoA dehydrogenase / enoyl-CoA hydratase / 3-hydroxybutyryl-CoA epimerase / enoyl-CoA isomerase: fadB.
Step 8: 3-Oxotetradecanoyl-CoA <=> Lauroyl-CoA + Acetyl-CoA. Reaction R03858.
Step 9: Lauroyl-CoA => 2-trans-Dodecenoyl-CoA. Reaction R03857.
Step 10: 2-trans-Dodecenoyl-CoA <=> (S)-3-Hydroxydodecanoyl-CoA. (S)-3-Hydroxydodecanoyl-CoA <=> 2-trans-Dodecenoyl-CoA + H2O (R04170, EC 4.2.1.17). Catalysed by enoyl-CoA hydratase: LLJ08_11685; 3-hydroxyacyl-CoA dehydrogenase / enoyl-CoA hydratase / 3-hydroxybutyryl-CoA epimerase / enoyl-CoA isomerase: fadB.
Step 11: (S)-3-Hydroxydodecanoyl-CoA <=> 3-Oxododecanoyl-CoA. (S)-3-Hydroxydodecanoyl-CoA + NAD+ <=> 3-Oxododecanoyl-CoA + NADH + H+ (R04741, EC 1.1.1.35). Catalysed by 3-hydroxyacyl-CoA dehydrogenase / enoyl-CoA hydratase / 3-hydroxybutyryl-CoA epimerase / enoyl-CoA isomerase: fadB.
Step 12: 3-Oxododecanoyl-CoA <=> Decanoyl-CoA + Acetyl-CoA. Reaction R04742.
Step 13: Decanoyl-CoA => trans-Dec-2-enoyl-CoA. Reaction R04754.
Step 14: trans-Dec-2-enoyl-CoA <=> (S)-Hydroxydecanoyl-CoA. (S)-Hydroxydecanoyl-CoA <=> trans-Dec-2-enoyl-CoA + H2O (R04744, EC 4.2.1.17). Catalysed by enoyl-CoA hydratase: LLJ08_11685; 3-hydroxyacyl-CoA dehydrogenase / enoyl-CoA hydratase / 3-hydroxybutyryl-CoA epimerase / enoyl-CoA isomerase: fadB.
Step 15: (S)-Hydroxydecanoyl-CoA <=> 3-Oxodecanoyl-CoA. Reaction R04743.
Step 16: 3-Oxodecanoyl-CoA <=> Octanoyl-CoA + Acetyl-CoA. Reaction R03778.
Step 17: Octanoyl-CoA => trans-Oct-2-enoyl-CoA. Reaction R03777.
Step 18: trans-Oct-2-enoyl-CoA <=> (S)-3-Hydroxyoctanoyl-CoA. (S)-3-Hydroxyoctanoyl-CoA <=> trans-Oct-2-enoyl-CoA + H2O (R04746, EC 4.2.1.17). Catalysed by enoyl-CoA hydratase: LLJ08_11685; 3-hydroxyacyl-CoA dehydrogenase / enoyl-CoA hydratase / 3-hydroxybutyryl-CoA epimerase / enoyl-CoA isomerase: fadB.
Step 19: (S)-3-Hydroxyoctanoyl-CoA <=> 3-Oxooctanoyl-CoA. (S)-3-Hydroxyoctanoyl-CoA + NAD+ <=> 3-Oxooctanoyl-CoA + NADH + H+ (R04745, EC 1.1.1.35). Catalysed by 3-hydroxyacyl-CoA dehydrogenase / enoyl-CoA hydratase / 3-hydroxybutyryl-CoA epimerase / enoyl-CoA isomerase: fadB.
Step 20: 3-Oxooctanoyl-CoA <=> Hexanoyl-CoA + Acetyl-CoA. Reaction R04747.
Step 21: Hexanoyl-CoA => trans-Hex-2-enoyl-CoA. Hexanoyl-CoA + FAD <=> trans-Hex-2-enoyl-CoA + FADH2 (R04751, EC 1.3.8.1). Catalysed by butyryl-CoA dehydrogenase: LLJ08_11720.
Step 22: trans-Hex-2-enoyl-CoA <=> (S)-Hydroxyhexanoyl-CoA. (S)-Hydroxyhexanoyl-CoA <=> trans-Hex-2-enoyl-CoA + H2O (R04749, EC 4.2.1.17). Catalysed by enoyl-CoA hydratase: LLJ08_11685; 3-hydroxyacyl-CoA dehydrogenase / enoyl-CoA hydratase / 3-hydroxybutyryl-CoA epimerase / enoyl-CoA isomerase: fadB.
Step 23: (S)-Hydroxyhexanoyl-CoA <=> 3-Oxohexanoyl-CoA. (S)-Hydroxyhexanoyl-CoA + NAD+ <=> 3-Oxohexanoyl-CoA + NADH + H+ (R04748, EC 1.1.1.35). Catalysed by 3-hydroxyacyl-CoA dehydrogenase / enoyl-CoA hydratase / 3-hydroxybutyryl-CoA epimerase / enoyl-CoA isomerase: fadB.
Step 24: 3-Oxohexanoyl-CoA <=> Butanoyl-CoA + Acetyl-CoA. Acetyl-CoA + Butanoyl-CoA <=> CoA + 3-Oxohexanoyl-CoA (R01177, EC 2.3.1.9). Catalysed by acetyl-CoA C-acetyltransferase: LLJ08_04560, LLJ08_11725.
Step 25: Butanoyl-CoA <=> Crotonoyl-CoA. Butanoyl-CoA + FAD <=> FADH2 + Crotonoyl-CoA (R01175, EC 1.3.8.1). Catalysed by butyryl-CoA dehydrogenase: LLJ08_11720.
Step 26: Crotonoyl-CoA <=> (S)-3-Hydroxybutanoyl-CoA. (S)-3-Hydroxybutanoyl-CoA <=> Crotonoyl-CoA + H2O (R03026, EC 4.2.1.17). Catalysed by enoyl-CoA hydratase: LLJ08_11685; 3-hydroxyacyl-CoA dehydrogenase / enoyl-CoA hydratase / 3-hydroxybutyryl-CoA epimerase / enoyl-CoA isomerase: fadB.
Step 27: (S)-3-Hydroxybutanoyl-CoA <=> Acetoacetyl-CoA. (S)-3-Hydroxybutanoyl-CoA + NAD+ <=> Acetoacetyl-CoA + NADH + H+ (R01975, EC 1.1.1.35). Catalysed by 3-hydroxyacyl-CoA dehydrogenase / enoyl-CoA hydratase / 3-hydroxybutyryl-CoA epimerase / enoyl-CoA isomerase: fadB.
Step 28: Acetoacetyl-CoA <=> Acetyl-CoA. 2 Acetyl-CoA <=> CoA + Acetoacetyl-CoA (R00238, EC 2.3.1.9). Catalysed by acetyl-CoA C-acetyltransferase: LLJ08_04560, LLJ08_11725.

[Fatty acid biosynthesis, initiation (module M00082, partly present)]
Step 1: Acetyl-CoA => Malonyl-CoA. ATP + Acetyl-CoA + HCO3- <=> ADP + Orthophosphate + Malonyl-CoA (R00742, EC 6.4.1.2). Catalysed by acetyl-CoA carboxylase, biotin carboxylase subunit: accC (LLJ08_04210); acetyl-CoA carboxylase carboxyl transferase subunit alpha: LLJ08_13800; acetyl-CoA carboxylase carboxyl transferase subunit beta: accD (LLJ08_12365); acetyl-CoA carboxylase biotin carboxyl carrier protein: accB (LLJ08_04215).
Step 2: Malonyl-CoA => Malonyl-[acyl-carrier protein]. Malonyl-CoA + Acyl-carrier protein <=> CoA + Malonyl-[acyl-carrier protein] (R01626, EC 2.3.1.39). Catalysed by [acyl-carrier-protein] S-malonyltransferase: fabD (LLJ08_07475).
Step 3: From the substrate of step 1: Acetyl-CoA => Acetyl-[acyl-carrier protein]. Reaction R01624.
Step 4: Acetyl-[acyl-carrier protein] + Malonyl-[acyl-carrier protein] => Acetoacetyl-[acp]. Reaction R04355 (fabB, LLJ08_17760, fabF, LLJ08_17775), as in step 1 of module M00083.

[Further reactions]
Hexadecanoic acid => Palmitoyl-CoA. ATP + Hexadecanoic acid + CoA <=> AMP + Palmitoyl-CoA + Diphosphate (R01280, EC 6.2.1.3). Catalysed by long-chain-fatty-acid---CoA ligase: fadD2 (LLJ08_05840), fadD1 (LLJ08_05845), LLJ08_16640, LLJ08_20225.
Hexadecanoyl-[acp] => 3-Oxostearoyl-[acp]. Hexadecanoyl-[acp] + Malonyl-[acyl-carrier protein] <=> 3-Oxostearoyl-[acp] + Acyl-carrier protein + CO2 (R07762, EC 2.3.1.179, 2.3.1.41). Catalysed by 3-oxoacyl-[acyl-carrier-protein] synthase I: fabB, LLJ08_17760; 3-oxoacyl-[acyl-carrier-protein] synthase II: fabF, LLJ08_17775.
3-Oxostearoyl-[acp] => (3R)-3-Hydroxyoctadecanoyl-[acyl-carrier protein]. 3-Oxostearoyl-[acp] + NADPH + H+ <=> (3R)-3-Hydroxyoctadecanoyl-[acyl-carrier protein] + NADP+ (R07763, EC 1.1.1.100). Catalysed by 3-oxoacyl-[acyl-carrier protein] reductase: LLJ08_04870, fabG, LLJ08_11260.
(3R)-3-Hydroxyoctadecanoyl-[acyl-carrier protein] => (2E)-Octadecenoyl-[acp]. (3R)-3-Hydroxyoctadecanoyl-[acyl-carrier protein] <=> (2E)-Octadecenoyl-[acp] + H2O (R07764, EC 2.3.1.-, 4.2.1.-). Catalysed by 3-hydroxyacyl-[acyl-carrier-protein] dehydratase: fabZ.
(2E)-Octadecenoyl-[acp] => Octadecanoyl-[acyl-carrier protein]. (2E)-Octadecenoyl-[acp] + NADH + H+ <=> Octadecanoyl-[acyl-carrier protein] + NAD+ (R07765, EC 1.3.1.9). Catalysed by enoyl-[acyl-carrier protein] reductase I: fabI.

[Modules complete in this genome]
beta-Oxidation, acyl-CoA synthesis (M00086)
Fatty acid biosynthesis, elongation (M00083)
beta-Oxidation (M00087)
